Path2Models BMID000000142827: Glucosinolate biosynthesis
Organism: Helicobacter pylori (strain SouthAfrica7)
3 reactions and 1 gene.
The model assigns no subsystems; reactions are grouped by the KEGG pathway of their KEGG reaction, so a group may be only a fragment of its pathway. Arrows are two-way because the pipeline did not curate directions.

reaction | equation | compartment | EC | gene rule | PMID
L-Valine:2-oxoglutarate aminotransferase | 3-methyl-2-oxobutanoate + L-glutamate ⇌ L-valine zwitterion + 2-oxoglutarate | intracellular | 2.6.1.42, 2.6.1.6 | HPSA_06965 | -
L-Isoleucine:2-oxoglutarate aminotransferase | 2-oxoglutarate + L-isoleucine zwitterion ⇌ (S)-3-methyl-2-oxovalerate + L-glutamate | intracellular | 2.6.1.42, 2.6.1.67 | HPSA_06965 | -
L-Leucine:2-oxoglutarate aminotransferase | 4-methyl-2-oxopentanoate + L-glutamate ⇌ L-leucine zwitterion + 2-oxoglutarate | intracellular | 2.6.1.42, 2.6.1.6, 2.6.1.67 | HPSA_06965 | -